818.23 (emmamglass/PATHGENN): Taurine and hypotaurine metabolism
Organism: Bacteroides thetaiotaomicron
5 reactions and 4 genes.
The model file names no subsystems; reactions are grouped by the subsystem or pathway that their identifiers have in BiGG, VMH, KEGG or MetaCyc, so a group may be only a fragment of its pathway.
The model names genes by KEGG entries, such as bth:BT_2570. These are probably homologs, not this organism's own genes.

- H+ + 3-Sulfinoalanine -> Hypotaurine + CO2 in the cytosol. 3-Sulfino-L-alanine carboxy-lyase (EC 4.1.1.15, 4.1.1.29), encoded by bth:BT_2570.
- H+ + L-Cysteate -> Taurine + CO2 in the cytosol. 3-Sulfo-L-Alanine Carboxy-Lyase (Taurine-Forming) (EC 4.1.1.-, 4.1.1.15, 4.1.1.29), encoded by bth:BT_2570.
- (5-L-Glutamyl)-peptide + Taurine <-> 5-Glutamyl-taurine + Peptide in the cytosol. (5-L-Glutamyl)-Peptide:Taurine 5-Glutamyltransferase (EC 2.3.2.2), encoded by hpaz:K756_11830.
- ATP + Acetate <-> Acetylphosphate + ADP in the cytosol. Acetate Kinase (Ec:2.7.2.1) (EC 2.7.2.15), encoded by bth:BT_3693.
- Phosphate + Acetyl-CoA <-> CoA + Acetylphosphate in the cytosol. Acetyl-Coa:Phosphate Acetyltransferase (EC 2.3.1.8), encoded by bth:BT_3692.